Pathway: Ribosome biogenesis in eukaryotes - Streptomyces sp. Go-475
KEGG pathway stpg03008
Organism: Streptomyces sp. Go-475 (Prokaryotes > Bacteria > Actinomycetota > Streptomyces)
Genes are placed on KEGG's reference pathway by orthology. The organism may not use every step.
Only part of this genome's gene assignments is listed here.
Class: Genetic Information Processing > Translation

Ribosomes are the cellular factories responsible for making proteins. In eukaryotes, ribosome biogenesis involves the production and correct assembly of four rRNAs and about 80 ribosomal proteins. It requires hundreds of factors not present in the mature particle. In the absence of these proteins, ribosome biogenesis is stalled and cell growth is terminated even under optimal growth conditions. The primary pre-rRNA transcript is assembled into the 90S pre-ribosome, which contains both 40S and 60S assembly factors. Within this complex, the pre-rRNA is cleaved. pre-60S ribosomes are subjected to several sequential processing steps in the nucleoplasm involving numerous assembly intermediates before it is exported to the cytoplasm and matured into the 60S ribosomal subunit. The pre-40S ribosome is matured to the small ribosomal subunit in the cytoplasm by cleavage.

Genes:
rnc (C1703_28280): ribonuclease III [K03685; EC 3.1.26.3]
